Purine synthesis in Staphylococcus aureus subsp aureus M809
Subsystem of AGORA2 Staphylococcus aureus subsp aureus M809, a genome-scale metabolic model of Staphylococcus aureus subsp aureus M809, version 2.01. It holds 11 reactions and 12 genes.

- N6-(1,2-Dicarboxyethyl)-AMP <-> AMP + Fumarate in the cytosol. adenylsuccinate lyase (EC 4.3.2.2), encoded by SAZG_RS10875.
- (S)-2-[5-Amino-1-(5-phospho-D-ribosyl)imidazole-4-carboxamido]succinate <-> 5-Amino-1-(5-Phospho-D-ribosyl)imidazole-4-carboxamide + Fumarate in the cytosol. adenylosuccinate lyase (EC 4.3.2.2), encoded by SAZG_RS10875.
- 10-Formyltetrahydrofolate + 5-Amino-1-(5-Phospho-D-ribosyl)imidazole-4-carboxamide <-> 5-Formamido-1-(5-phospho-D-ribosyl)imidazole-4-carboxamide + 5,6,7,8-Tetrahydrofolate in the cytosol. Phosphoribosylaminoimidazolecarboxamide Formyltransferase (EC 2.1.2.3), encoded by 585157.3.662_12.peg.
- H2O + IMP <-> 5-Formamido-1-(5-phospho-D-ribosyl)imidazole-4-carboxamide in the cytosol. IMP Cyclohydrolase (EC 2.1.2.3, 3.5.4.10), encoded by 585157.3.662_12.peg.
- L-glutamine + H2O + 5-Phospho-alpha-D-ribose 1-diphosphate -> L-glutamate + Diphosphate + 5-Phospho-beta-D-ribosylamine in the cytosol. Glutamine Phosphoribosyldiphosphate Amidotransferase (EC 2.4.2.14), encoded by 585157.3.659.peg.
- ATP + Glycine + 5-Phospho-beta-D-ribosylamine -> ADP + N1-(5-Phospho-D-ribosyl)glycinamide + H+ + phosphate in the cytosol. phosphoribosylglycinamide synthetase (EC 6.3.4.13), encoded by 585157.3.663.peg.
- 10-Formyltetrahydrofolate + N1-(5-Phospho-D-ribosyl)glycinamide -> N2-Formyl-N1-(5-phospho-D-ribosyl)glycinamide + H+ + 5,6,7,8-Tetrahydrofolate in the cytosol. phosphoribosylglycinamide formyltransferase, irreversible (EC 2.1.2.2), encoded by 585157.3.661_3.peg.
- ATP + N2-Formyl-N1-(5-phospho-D-ribosyl)glycinamide + L-glutamine + H2O -> ADP + 2-(Formamido)-N1-(5-phospho-D-ribosyl)acetamidine + L-glutamate + H+ + phosphate in the cytosol. Phosphoribosylformylglycinamidine Synthase (EC 6.3.5.3), encoded by 585157.3.656_7.peg or 585157.3.657_6.peg or 585157.3.658_5.peg.
- ATP + 2-(Formamido)-N1-(5-phospho-D-ribosyl)acetamidine -> ADP + 5-amino-1-(5-phospho-D-ribosyl)imidazole + 2 H+ + phosphate in the cytosol. phosphoribosylaminoimidazole synthase (EC 6.3.3.1), encoded by 585157.3.660_8.peg.
- 5-amino-1-(5-phospho-D-ribosyl)imidazole + ATP + Bicarbonate -> 5-amino-1-(5-phospho-D-ribosyl)imidazole-4-carboxylate + ADP + H+ + phosphate in the cytosol. Phosphoribosylaminoimidazole carboxylase (EC 4.1.1.21), encoded by 585157.3.653_22.peg or 585157.3.654_15.peg.
- 5-amino-1-(5-phospho-D-ribosyl)imidazole-4-carboxylate + L-aspartate + ATP -> (S)-2-[5-Amino-1-(5-phospho-D-ribosyl)imidazole-4-carboxamido]succinate + ADP + H+ + phosphate in the cytosol. phosphoribosylaminoimidazolesuccinocarboxamide synthase (EC 6.3.2.6), encoded by 585157.3.655_10.peg.